Butanoate metabolism in Bacteroides ovatus
Subsystem of 1912894.3 (emmamglass/ProbioticsAndWomensHealth), a genome-scale metabolic model of Bacteroides ovatus. It holds 5 reactions and 4 genes.
The model file names no subsystems; reactions are grouped by the subsystem or pathway that their identifiers have in BiGG, VMH, KEGG or MetaCyc, so a group may be only a fragment of its pathway.
The model names genes by KEGG entries, such as acou:A5CBH24_21700. These are probably homologs, not this organism's own genes.

1. (E)-Glutaconate CoA-transferase, EC 2.8.3.12
   (S)-2-Hydroxyglutarate + Acetyl-CoA <-> 2-Hydroxyglutaryl-CoA + Acetate  (cytosol)
   Genes: acou:A5CBH24_21700

2. rxn02527, EC 1.1.1.-
   Butanal + NADH + H+ <-> n-Butanol + NAD  (cytosol)
   Genes: gtl:EP073_02575

3. ENZRXN-201-RXN, EC 1.1.1.-
   NADPH + H+ + Butanal <-> NADP + n-Butanol  (cytosol)
   Genes: gtl:EP073_02575

4. Atp:Butanoate 1-Phosphotransferase, EC 2.7.2.7
   Butyrate + ATP <-> Butanoylphosphate + ADP  (cytosol)
   Genes: boa:Bovatus_02692

5. Butanoyl-Coa:Phosphate Butanoyltransferase, EC 2.3.1.19
   Phosphate + Butyryl-CoA <-> Butanoylphosphate + CoA  (cytosol)
   Genes: bth:BT_2551

Genes: acou:A5CBH24_21700, gtl:EP073_02575, boa:Bovatus_02692, bth:BT_2551